modelKMX_Inulinase (edkerk/pcSecYeastSpecies): Reactions with no subsystem (part 52 of 106)
Organism: an organism or community that the file does not name
17131 reactions and 738 genes.

11524. r_1083_4_rvs_complex_formation
   KLMA 10742 folding → r 1083 4 rvs complex  (cytoplasm)

11525. r_1083_5_fwd_complex_formation
   KLMA 20672 folding → r 1083 5 fwd complex  (cytoplasm)

11526. r_1083_5_rvs_complex_formation
   KLMA 20672 folding → r 1083 5 rvs complex  (cytoplasm)

11527. r_1084_1_fwd_complex_formation
   KLMA 40102 folding → r 1084 1 fwd complex  (cytoplasm)

11528. r_1084_1_rvs_complex_formation
   KLMA 40102 folding → r 1084 1 rvs complex  (cytoplasm)

11529. r_1084_2_fwd_complex_formation
   KLMA 40220 folding → r 1084 2 fwd complex  (cytoplasm)

11530. r_1084_2_rvs_complex_formation
   KLMA 40220 folding → r 1084 2 rvs complex  (cytoplasm)

11531. r_1084_3_fwd_complex_formation
   KLMA 80306 folding → r 1084 3 fwd complex  (cytoplasm)

11532. r_1084_3_rvs_complex_formation
   KLMA 80306 folding → r 1084 3 rvs complex  (cytoplasm)

11533. r_1084_5_fwd_complex_formation
   KLMA 80339 folding → r 1084 5 fwd complex  (cytoplasm)

11534. r_1084_5_rvs_complex_formation
   KLMA 80339 folding → r 1084 5 rvs complex  (cytoplasm)

11535. r_1084_6_fwd_complex_formation
   KLMA 60425 folding → r 1084 6 fwd complex  (cytoplasm)

11536. r_1084_6_rvs_complex_formation
   KLMA 60425 folding → r 1084 6 rvs complex  (cytoplasm)

11537. r_1089_complex_formation
   KLMA 50619 folding → r 1089 complex  (cytoplasm)

11538. r_1090_1_complex_formation
   KLMA 10464 folding → r 1090 1 complex  (cytoplasm)

11539. r_1090_2_complex_formation
   KLMA 20781 folding → r 1090 2 complex  (cytoplasm)

11540. r_1090_4_complex_formation
   KLMA 40153 folding → r 1090 4 complex  (cytoplasm)

11541. r_1091_4_fwd_complex_formation
   KLMA 10742 folding → r 1091 4 fwd complex  (cytoplasm)

11542. r_1091_4_rvs_complex_formation
   KLMA 10742 folding → r 1091 4 rvs complex  (cytoplasm)

11543. r_1091_5_fwd_complex_formation
   KLMA 20672 folding → r 1091 5 fwd complex  (cytoplasm)

11544. r_1091_5_rvs_complex_formation
   KLMA 20672 folding → r 1091 5 rvs complex  (cytoplasm)

11545. r_1092_4_fwd_complex_formation
   KLMA 10742 folding → r 1092 4 fwd complex  (cytoplasm)

11546. r_1092_4_rvs_complex_formation
   KLMA 10742 folding → r 1092 4 rvs complex  (cytoplasm)

11547. r_1092_5_fwd_complex_formation
   KLMA 20672 folding → r 1092 5 fwd complex  (cytoplasm)

11548. r_1092_5_rvs_complex_formation
   KLMA 20672 folding → r 1092 5 rvs complex  (cytoplasm)

11549. r_1093_4_fwd_complex_formation
   KLMA 10742 folding → r 1093 4 fwd complex  (cytoplasm)

11550. r_1093_4_rvs_complex_formation
   KLMA 10742 folding → r 1093 4 rvs complex  (cytoplasm)

11551. r_1093_5_fwd_complex_formation
   KLMA 20672 folding → r 1093 5 fwd complex  (cytoplasm)

11552. r_1093_5_rvs_complex_formation
   KLMA 20672 folding → r 1093 5 rvs complex  (cytoplasm)

11553. r_1094_4_fwd_complex_formation
   KLMA 10742 folding → r 1094 4 fwd complex  (cytoplasm)

11554. r_1094_4_rvs_complex_formation
   KLMA 10742 folding → r 1094 4 rvs complex  (cytoplasm)

11555. r_1094_5_fwd_complex_formation
   KLMA 20672 folding → r 1094 5 fwd complex  (cytoplasm)

11556. r_1094_5_rvs_complex_formation
   KLMA 20672 folding → r 1094 5 rvs complex  (cytoplasm)

11557. r_1096_1_fwd_complex_formation
   KLMA 50229 folding → r 1096 1 fwd complex  (cytoplasm)

11558. r_1096_1_rvs_complex_formation
   KLMA 50229 folding → r 1096 1 rvs complex  (cytoplasm)

11559. r_1096_2_fwd_complex_formation
   KLMA 60464 folding → r 1096 2 fwd complex  (cytoplasm)

11560. r_1096_2_rvs_complex_formation
   KLMA 60464 folding → r 1096 2 rvs complex  (cytoplasm)

11561. r_1099_complex_formation
   KLMA 70127 folding → r 1099 complex  (cytoplasm)

11562. r_1100_complex_formation
   KLMA 70127 folding → r 1100 complex  (cytoplasm)

11563. r_1101_2_complex_formation
   KLMA 30211 folding → r 1101 2 complex  (cytoplasm)

11564. r_1104_complex_formation
   KLMA 40191 folding → r 1104 complex  (cytoplasm)

11565. r_1105_complex_formation
   KLMA 80312 folding → r 1105 complex  (cytoplasm)

11566. r_1106_1_complex_formation
   KLMA 40122 folding → r 1106 1 complex  (cytoplasm)

11567. r_1107_1_complex_formation
   KLMA 10483 folding → r 1107 1 complex  (cytoplasm)

11568. r_1108_1_complex_formation
   KLMA 20493 folding → r 1108 1 complex  (cytoplasm)

11569. r_1108_2_complex_formation
   KLMA 60301 folding → r 1108 2 complex  (cytoplasm)

11570. r_1110_2_complex_formation
   KLMA 10524 folding → r 1110 2 complex  (cytoplasm)

11571. r_1111_2_complex_formation
   KLMA 60476 folding → r 1111 2 complex  (cytoplasm)

11572. r_1113_1_complex_formation
   KLMA 10670 folding → r 1113 1 complex  (cytoplasm)

11573. r_1119_fwd_complex_formation
   KLMA 70371 folding → r 1119 fwd complex  (cytoplasm)

11574. r_1119_rvs_complex_formation
   KLMA 70371 folding → r 1119 rvs complex  (cytoplasm)

11575. r_1120_2_fwd_complex_formation
   KLMA 70102 folding → r 1120 2 fwd complex  (cytoplasm)

11576. r_1120_2_rvs_complex_formation
   KLMA 70102 folding → r 1120 2 rvs complex  (cytoplasm)

11577. r_1121_2_complex_formation
   KLMA 60413 folding → r 1121 2 complex  (cytoplasm)

11578. r_1121_3_complex_formation
   KLMA 60415 folding → r 1121 3 complex  (cytoplasm)

11579. r_1122_complex_formation
   KLMA 50536 folding → r 1122 complex  (cytoplasm)

11580. r_1124_1_fwd_complex_formation
   KLMA 60286 folding → r 1124 1 fwd complex  (cytoplasm)

11581. r_1124_1_rvs_complex_formation
   KLMA 60286 folding → r 1124 1 rvs complex  (cytoplasm)

11582. r_1124_2_fwd_complex_formation
   KLMA 80178 folding → r 1124 2 fwd complex  (cytoplasm)

11583. r_1124_2_rvs_complex_formation
   KLMA 80178 folding → r 1124 2 rvs complex  (cytoplasm)

11584. r_1125_1_fwd_complex_formation
   KLMA 60286 folding → r 1125 1 fwd complex  (cytoplasm)

11585. r_1125_1_rvs_complex_formation
   KLMA 60286 folding → r 1125 1 rvs complex  (cytoplasm)

11586. r_1125_2_fwd_complex_formation
   KLMA 80178 folding → r 1125 2 fwd complex  (cytoplasm)

11587. r_1125_2_rvs_complex_formation
   KLMA 80178 folding → r 1125 2 rvs complex  (cytoplasm)

11588. r_1126_complex_formation
   KLMA 30250 folding → r 1126 complex  (cytoplasm)

11589. r_1127_complex_formation
   KLMA 50217 folding → r 1127 complex  (cytoplasm)

11590. r_1129_2_complex_formation
   KLMA 20637 folding → r 1129 2 complex  (cytoplasm)

11591. r_1130_2_complex_formation
   KLMA 20637 folding → r 1130 2 complex  (cytoplasm)

11592. r_1131_1_fwd_complex_formation
   KLMA 20354 folding → r 1131 1 fwd complex  (cytoplasm)

11593. r_1131_1_rvs_complex_formation
   KLMA 20354 folding → r 1131 1 rvs complex  (cytoplasm)

11594. r_1131_2_fwd_complex_formation
   KLMA 80406 folding → r 1131 2 fwd complex  (cytoplasm)

11595. r_1131_2_rvs_complex_formation
   KLMA 80406 folding → r 1131 2 rvs complex  (cytoplasm)

11596. r_1136_1_fwd_complex_formation
   KLMA 40102 folding → r 1136 1 fwd complex  (cytoplasm)

11597. r_1136_1_rvs_complex_formation
   KLMA 40102 folding → r 1136 1 rvs complex  (cytoplasm)

11598. r_1136_2_fwd_complex_formation
   KLMA 40220 folding → r 1136 2 fwd complex  (cytoplasm)

11599. r_1136_2_rvs_complex_formation
   KLMA 40220 folding → r 1136 2 rvs complex  (cytoplasm)

11600. r_1136_3_fwd_complex_formation
   KLMA 80306 folding → r 1136 3 fwd complex  (cytoplasm)

11601. r_1136_3_rvs_complex_formation
   KLMA 80306 folding → r 1136 3 rvs complex  (cytoplasm)

11602. r_1136_6_fwd_complex_formation
   KLMA 50315 folding → r 1136 6 fwd complex  (cytoplasm)

11603. r_1136_6_rvs_complex_formation
   KLMA 50315 folding → r 1136 6 rvs complex  (cytoplasm)

11604. r_1137_complex_formation
   KLMA 40053 folding → r 1137 complex  (cytoplasm)

11605. r_1138_3_complex_formation
   KLMA 60439 folding → r 1138 3 complex  (cytoplasm)

11606. r_1139_3_complex_formation
   KLMA 60439 folding → r 1139 3 complex  (cytoplasm)

11607. r_1141_1_fwd_complex_formation
   KLMA 30088 folding → r 1141 1 fwd complex  (cytoplasm)

11608. r_1141_1_rvs_complex_formation
   KLMA 30088 folding → r 1141 1 rvs complex  (cytoplasm)

11609. r_1141_2_fwd_complex_formation
   KLMA 70312 folding → r 1141 2 fwd complex  (cytoplasm)

11610. r_1141_2_rvs_complex_formation
   KLMA 70312 folding → r 1141 2 rvs complex  (cytoplasm)

11611. r_1142_complex_formation
   KLMA 60279 folding → r 1142 complex  (cytoplasm)

11612. r_1143_complex_formation
   KLMA 30203 folding → r 1143 complex  (cytoplasm)

11613. r_1144_complex_formation
   KLMA 30203 folding → r 1144 complex  (cytoplasm)

11614. r_1145_1_complex_formation
   KLMA 40102 folding → r 1145 1 complex  (cytoplasm)

11615. r_1145_2_complex_formation
   KLMA 40220 folding → r 1145 2 complex  (cytoplasm)

11616. r_1145_3_complex_formation
   KLMA 80306 folding → r 1145 3 complex  (cytoplasm)

11617. r_1145_6_complex_formation
   KLMA 50315 folding → r 1145 6 complex  (cytoplasm)

11618. r_1146_1_complex_formation
   KLMA 40102 folding → r 1146 1 complex  (cytoplasm)

11619. r_1146_2_complex_formation
   KLMA 40220 folding → r 1146 2 complex  (cytoplasm)

11620. r_1146_3_complex_formation
   KLMA 80306 folding → r 1146 3 complex  (cytoplasm)

11621. r_1146_6_complex_formation
   KLMA 50315 folding → r 1146 6 complex  (cytoplasm)

11622. r_1147_complex_formation
   KLMA 80339 folding → r 1147 complex  (cytoplasm)

11623. r_1148_1_complex_formation
   KLMA 40102 folding → r 1148 1 complex  (cytoplasm)

11624. r_1148_2_complex_formation
   KLMA 40220 folding → r 1148 2 complex  (cytoplasm)

11625. r_1148_3_complex_formation
   KLMA 80306 folding → r 1148 3 complex  (cytoplasm)

11626. r_1148_6_complex_formation
   KLMA 50315 folding → r 1148 6 complex  (cytoplasm)

11627. r_1149_1_complex_formation
   KLMA 40102 folding → r 1149 1 complex  (cytoplasm)

11628. r_1149_2_complex_formation
   KLMA 40220 folding → r 1149 2 complex  (cytoplasm)

11629. r_1149_3_complex_formation
   KLMA 80306 folding → r 1149 3 complex  (cytoplasm)

11630. r_1149_6_complex_formation
   KLMA 50315 folding → r 1149 6 complex  (cytoplasm)

11631. r_1150_complex_formation
   KLMA 80339 folding → r 1150 complex  (cytoplasm)

11632. r_1151_fwd_complex_formation
   KLMA 20256 folding → r 1151 fwd complex  (cytoplasm)

11633. r_1151_rvs_complex_formation
   KLMA 20256 folding → r 1151 rvs complex  (cytoplasm)

11634. r_1153_complex_formation
   KLMA 40523 folding → r 1153 complex  (cytoplasm)

11635. r_1154_complex_formation
   KLMA 60412 folding → r 1154 complex  (cytoplasm)

11636. r_1156_complex_formation
   KLMA 30295 folding → r 1156 complex  (cytoplasm)

11637. r_1157_1_complex_formation
   KLMA 50258 folding → r 1157 1 complex  (cytoplasm)

11638. r_1157_2_complex_formation
   KLMA 50193 folding → r 1157 2 complex  (cytoplasm)

11639. r_1158_fwd_complex_formation
   KLMA 80142 folding → r 1158 fwd complex  (cytoplasm)

11640. r_1158_rvs_complex_formation
   KLMA 80142 folding → r 1158 rvs complex  (cytoplasm)

11641. r_1159_1_fwd_complex_formation
   KLMA 10458 folding → r 1159 1 fwd complex  (cytoplasm)

11642. r_1159_1_rvs_complex_formation
   KLMA 10458 folding → r 1159 1 rvs complex  (cytoplasm)

11643. r_1159_2_fwd_complex_formation
   KLMA 10592 folding → r 1159 2 fwd complex  (cytoplasm)

11644. r_1159_2_rvs_complex_formation
   KLMA 10592 folding → r 1159 2 rvs complex  (cytoplasm)

11645. r_1160_complex_formation
   KLMA 10783 folding → r 1160 complex  (cytoplasm)

11646. r_1161_complex_formation
   KLMA 10783 folding → r 1161 complex  (cytoplasm)

11647. r_1163_complex_formation
   KLMA 30295 folding → r 1163 complex  (cytoplasm)

11648. r_1164_complex_formation
   KLMA 30295 folding → r 1164 complex  (cytoplasm)

11649. r_1165_complex_formation
   KLMA 30295 folding → r 1165 complex  (cytoplasm)

11650. r_1167_1_fwd_complex_formation
   KLMA 30577 folding → r 1167 1 fwd complex  (cytoplasm)

11651. r_1167_1_rvs_complex_formation
   KLMA 30577 folding → r 1167 1 rvs complex  (cytoplasm)

11652. r_1167_2_fwd_complex_formation
   KLMA 40310 folding → r 1167 2 fwd complex  (cytoplasm)

11653. r_1167_2_rvs_complex_formation
   KLMA 40310 folding → r 1167 2 rvs complex  (cytoplasm)

11654. r_1168_fwd_complex_formation
   KLMA 30577 folding → r 1168 fwd complex  (cytoplasm)

11655. r_1168_rvs_complex_formation
   KLMA 30577 folding → r 1168 rvs complex  (cytoplasm)

11656. r_1169_complex_formation
   KLMA 30398 folding → r 1169 complex  (cytoplasm)

11657. r_1170_complex_formation
   KLMA 30009 folding → r 1170 complex  (cytoplasm)

11658. r_1171_fwd_complex_formation
   KLMA 70371 folding → r 1171 fwd complex  (cytoplasm)

11659. r_1171_rvs_complex_formation
   KLMA 70371 folding → r 1171 rvs complex  (cytoplasm)

11660. r_1172_1_complex_formation
   KLMA 60131 folding → r 1172 1 complex  (cytoplasm)

11661. r_1175_1_fwd_complex_formation
   KLMA 30088 folding → r 1175 1 fwd complex  (cytoplasm)

11662. r_1175_1_rvs_complex_formation
   KLMA 30088 folding → r 1175 1 rvs complex  (cytoplasm)

11663. r_1175_2_fwd_complex_formation
   KLMA 70312 folding → r 1175 2 fwd complex  (cytoplasm)

11664. r_1175_2_rvs_complex_formation
   KLMA 70312 folding → r 1175 2 rvs complex  (cytoplasm)

11665. r_1180_2_complex_formation
   KLMA 80301 folding → r 1180 2 complex  (cytoplasm)

11666. r_1183_complex_formation
   KLMA 20604 folding → r 1183 complex  (cytoplasm)

11667. r_1184_complex_formation
   KLMA 20604 folding → r 1184 complex  (cytoplasm)

11668. r_1185_fwd_complex_formation
   KLMA 40301 folding → r 1185 fwd complex  (cytoplasm)

11669. r_1185_rvs_complex_formation
   KLMA 40301 folding → r 1185 rvs complex  (cytoplasm)

11670. r_1186_complex_formation
   KLMA 20288 folding → r 1186 complex  (cytoplasm)

11671. r_1187_complex_formation
   KLMA 70044 folding → r 1187 complex  (cytoplasm)

11672. r_1188_fwd_complex_formation
   KLMA 60423 folding → r 1188 fwd complex  (cytoplasm)

11673. r_1188_rvs_complex_formation
   KLMA 60423 folding → r 1188 rvs complex  (cytoplasm)

11674. r_1189_complex_formation
   KLMA 30009 folding → r 1189 complex  (cytoplasm)

11675. r_1190_fwd_complex_formation
   KLMA 10683 folding → r 1190 fwd complex  (cytoplasm)

11676. r_1190_rvs_complex_formation
   KLMA 10683 folding → r 1190 rvs complex  (cytoplasm)

11677. r_1195_complex_formation
   KLMA 30024 folding → r 1195 complex  (cytoplasm)

11678. r_1196_complex_formation
   KLMA 30024 folding → r 1196 complex  (cytoplasm)

11679. r_1197_complex_formation
   KLMA 10677 folding → r 1197 complex  (cytoplasm)

11680. r_1201_1_complex_formation
   KLMA 30602 folding → r 1201 1 complex  (cytoplasm)

11681. r_1201_2_complex_formation
   KLMA 50533 folding → r 1201 2 complex  (cytoplasm)

11682. r_1202_complex_formation
   KLMA 60075 folding → r 1202 complex  (cytoplasm)

11683. r_1205_1_complex_formation
   KLMA 50315 folding → r 1205 1 complex  (cytoplasm)

11684. r_1206_1_complex_formation
   KLMA 50315 folding → r 1206 1 complex  (cytoplasm)

11685. r_1207_fwd_complex_formation
   KLMA 40290 folding → r 1207 fwd complex  (cytoplasm)

11686. r_1207_rvs_complex_formation
   KLMA 40290 folding → r 1207 rvs complex  (cytoplasm)

11687. r_1208_fwd_complex_formation
   KLMA 40290 folding → r 1208 fwd complex  (cytoplasm)

11688. r_1208_rvs_complex_formation
   KLMA 40290 folding → r 1208 rvs complex  (cytoplasm)

11689. r_1211_complex_formation
   KLMA 70371 folding → r 1211 complex  (cytoplasm)

11690. r_1212_fwd_complex_formation
   KLMA 70371 folding → r 1212 fwd complex  (cytoplasm)

11691. r_1212_rvs_complex_formation
   KLMA 70371 folding → r 1212 rvs complex  (cytoplasm)

11692. r_1217_fwd_complex_formation
   KLMA 80317 folding → r 1217 fwd complex  (cytoplasm)

11693. r_1217_rvs_complex_formation
   KLMA 80317 folding → r 1217 rvs complex  (cytoplasm)

11694. r_1510_3_fwd_complex_formation
   KLMA 20459 folding → r 1510 3 fwd complex  (cytoplasm)

11695. r_1510_3_rvs_complex_formation
   KLMA 20459 folding → r 1510 3 rvs complex  (cytoplasm)

11696. r_1510_4_fwd_complex_formation
   KLMA 80367 folding → r 1510 4 fwd complex  (cytoplasm)

11697. r_1510_4_rvs_complex_formation
   KLMA 80367 folding → r 1510 4 rvs complex  (cytoplasm)

11698. r_1510_5_fwd_complex_formation
   KLMA 50592 folding → r 1510 5 fwd complex  (cytoplasm)

11699. r_1510_5_rvs_complex_formation
   KLMA 50592 folding → r 1510 5 rvs complex  (cytoplasm)

11700. r_1511_4_fwd_complex_formation
   KLMA 20459 folding → r 1511 4 fwd complex  (cytoplasm)

11701. r_1511_4_rvs_complex_formation
   KLMA 20459 folding → r 1511 4 rvs complex  (cytoplasm)

11702. r_1511_5_fwd_complex_formation
   KLMA 80367 folding → r 1511 5 fwd complex  (cytoplasm)

11703. r_1511_5_rvs_complex_formation
   KLMA 80367 folding → r 1511 5 rvs complex  (cytoplasm)

11704. r_1511_6_fwd_complex_formation
   KLMA 50592 folding → r 1511 6 fwd complex  (cytoplasm)

11705. r_1511_6_rvs_complex_formation
   KLMA 50592 folding → r 1511 6 rvs complex  (cytoplasm)

11706. r_1512_4_fwd_complex_formation
   KLMA 20459 folding → r 1512 4 fwd complex  (cytoplasm)

11707. r_1512_4_rvs_complex_formation
   KLMA 20459 folding → r 1512 4 rvs complex  (cytoplasm)

11708. r_1512_5_fwd_complex_formation
   KLMA 80367 folding → r 1512 5 fwd complex  (cytoplasm)

11709. r_1512_5_rvs_complex_formation
   KLMA 80367 folding → r 1512 5 rvs complex  (cytoplasm)

11710. r_1512_6_fwd_complex_formation
   KLMA 50592 folding → r 1512 6 fwd complex  (cytoplasm)

11711. r_1512_6_rvs_complex_formation
   KLMA 50592 folding → r 1512 6 rvs complex  (cytoplasm)

11712. r_1517_4_fwd_complex_formation
   KLMA 20459 folding → r 1517 4 fwd complex  (cytoplasm)

11713. r_1517_4_rvs_complex_formation
   KLMA 20459 folding → r 1517 4 rvs complex  (cytoplasm)

11714. r_1517_5_fwd_complex_formation
   KLMA 80367 folding → r 1517 5 fwd complex  (cytoplasm)

11715. r_1517_5_rvs_complex_formation
   KLMA 80367 folding → r 1517 5 rvs complex  (cytoplasm)

11716. r_1517_6_fwd_complex_formation
   KLMA 50592 folding → r 1517 6 fwd complex  (cytoplasm)

11717. r_1517_6_rvs_complex_formation
   KLMA 50592 folding → r 1517 6 rvs complex  (cytoplasm)

11718. r_1518_4_fwd_complex_formation
   KLMA 20459 folding → r 1518 4 fwd complex  (cytoplasm)

11719. r_1518_4_rvs_complex_formation
   KLMA 20459 folding → r 1518 4 rvs complex  (cytoplasm)

11720. r_1518_5_fwd_complex_formation
   KLMA 80367 folding → r 1518 5 fwd complex  (cytoplasm)

11721. r_1518_5_rvs_complex_formation
   KLMA 80367 folding → r 1518 5 rvs complex  (cytoplasm)

11722. r_1518_6_fwd_complex_formation
   KLMA 50592 folding → r 1518 6 fwd complex  (cytoplasm)

11723. r_1518_6_rvs_complex_formation
   KLMA 50592 folding → r 1518 6 rvs complex  (cytoplasm)

11724. r_1519_3_fwd_complex_formation
   KLMA 20459 folding → r 1519 3 fwd complex  (cytoplasm)

11725. r_1519_3_rvs_complex_formation
   KLMA 20459 folding → r 1519 3 rvs complex  (cytoplasm)

11726. r_1519_4_fwd_complex_formation
   KLMA 80367 folding → r 1519 4 fwd complex  (cytoplasm)

11727. r_1519_4_rvs_complex_formation
   KLMA 80367 folding → r 1519 4 rvs complex  (cytoplasm)

11728. r_1519_5_fwd_complex_formation
   KLMA 50592 folding → r 1519 5 fwd complex  (cytoplasm)

11729. r_1519_5_rvs_complex_formation
   KLMA 50592 folding → r 1519 5 rvs complex  (cytoplasm)

11730. r_1528_3_fwd_complex_formation
   KLMA 20459 folding → r 1528 3 fwd complex  (cytoplasm)

11731. r_1528_3_rvs_complex_formation
   KLMA 20459 folding → r 1528 3 rvs complex  (cytoplasm)

11732. r_1528_4_fwd_complex_formation
   KLMA 80367 folding → r 1528 4 fwd complex  (cytoplasm)

11733. r_1528_4_rvs_complex_formation
   KLMA 80367 folding → r 1528 4 rvs complex  (cytoplasm)

11734. r_1528_5_fwd_complex_formation
   KLMA 50592 folding → r 1528 5 fwd complex  (cytoplasm)

11735. r_1528_5_rvs_complex_formation
   KLMA 50592 folding → r 1528 5 rvs complex  (cytoplasm)

11736. r_1544_3_fwd_complex_formation
   KLMA 20459 folding → r 1544 3 fwd complex  (cytoplasm)

11737. r_1544_3_rvs_complex_formation
   KLMA 20459 folding → r 1544 3 rvs complex  (cytoplasm)

11738. r_1544_4_fwd_complex_formation
   KLMA 80367 folding → r 1544 4 fwd complex  (cytoplasm)

11739. r_1544_4_rvs_complex_formation
   KLMA 80367 folding → r 1544 4 rvs complex  (cytoplasm)

11740. r_1544_5_fwd_complex_formation
   KLMA 50592 folding → r 1544 5 fwd complex  (cytoplasm)

11741. r_1544_5_rvs_complex_formation
   KLMA 50592 folding → r 1544 5 rvs complex  (cytoplasm)

11742. r_1554_10_fwd_complex_formation
   KLMA 80367 folding → r 1554 10 fwd complex  (cytoplasm)

11743. r_1554_10_rvs_complex_formation
   KLMA 80367 folding → r 1554 10 rvs complex  (cytoplasm)

11744. r_1554_11_fwd_complex_formation
   KLMA 50592 folding → r 1554 11 fwd complex  (cytoplasm)

11745. r_1554_11_rvs_complex_formation
   KLMA 50592 folding → r 1554 11 rvs complex  (cytoplasm)

11746. r_1554_9_fwd_complex_formation
   KLMA 20459 folding → r 1554 9 fwd complex  (cytoplasm)

11747. r_1554_9_rvs_complex_formation
   KLMA 20459 folding → r 1554 9 rvs complex  (cytoplasm)

11748. r_1565_3_fwd_complex_formation
   KLMA 20459 folding → r 1565 3 fwd complex  (cytoplasm)

11749. r_1565_3_rvs_complex_formation
   KLMA 20459 folding → r 1565 3 rvs complex  (cytoplasm)

11750. r_1565_4_fwd_complex_formation
   KLMA 80367 folding → r 1565 4 fwd complex  (cytoplasm)

11751. r_1565_4_rvs_complex_formation
   KLMA 80367 folding → r 1565 4 rvs complex  (cytoplasm)

11752. r_1565_5_fwd_complex_formation
   KLMA 50592 folding → r 1565 5 fwd complex  (cytoplasm)

11753. r_1565_5_rvs_complex_formation
   KLMA 50592 folding → r 1565 5 rvs complex  (cytoplasm)

11754. r_1566_4_fwd_complex_formation
   KLMA 20459 folding → r 1566 4 fwd complex  (cytoplasm)

11755. r_1566_4_rvs_complex_formation
   KLMA 20459 folding → r 1566 4 rvs complex  (cytoplasm)

11756. r_1566_5_fwd_complex_formation
   KLMA 80367 folding → r 1566 5 fwd complex  (cytoplasm)

11757. r_1566_5_rvs_complex_formation
   KLMA 80367 folding → r 1566 5 rvs complex  (cytoplasm)

11758. r_1566_6_fwd_complex_formation
   KLMA 50592 folding → r 1566 6 fwd complex  (cytoplasm)

11759. r_1566_6_rvs_complex_formation
   KLMA 50592 folding → r 1566 6 rvs complex  (cytoplasm)

11760. r_1570_3_fwd_complex_formation
   KLMA 20459 folding → r 1570 3 fwd complex  (cytoplasm)

11761. r_1570_3_rvs_complex_formation
   KLMA 20459 folding → r 1570 3 rvs complex  (cytoplasm)

11762. r_1570_4_fwd_complex_formation
   KLMA 80367 folding → r 1570 4 fwd complex  (cytoplasm)

11763. r_1570_4_rvs_complex_formation
   KLMA 80367 folding → r 1570 4 rvs complex  (cytoplasm)

11764. r_1570_5_fwd_complex_formation
   KLMA 50592 folding → r 1570 5 fwd complex  (cytoplasm)

11765. r_1570_5_rvs_complex_formation
   KLMA 50592 folding → r 1570 5 rvs complex  (cytoplasm)

11766. r_1571_3_fwd_complex_formation
   KLMA 20459 folding → r 1571 3 fwd complex  (cytoplasm)

11767. r_1571_3_rvs_complex_formation
   KLMA 20459 folding → r 1571 3 rvs complex  (cytoplasm)

11768. r_1571_4_fwd_complex_formation
   KLMA 80367 folding → r 1571 4 fwd complex  (cytoplasm)

11769. r_1571_4_rvs_complex_formation
   KLMA 80367 folding → r 1571 4 rvs complex  (cytoplasm)

11770. r_1571_5_fwd_complex_formation
   KLMA 50592 folding → r 1571 5 fwd complex  (cytoplasm)

11771. r_1571_5_rvs_complex_formation
   KLMA 50592 folding → r 1571 5 rvs complex  (cytoplasm)

11772. r_1573_2_fwd_complex_formation
   KLMA 20459 folding → r 1573 2 fwd complex  (cytoplasm)

11773. r_1573_2_rvs_complex_formation
   KLMA 20459 folding → r 1573 2 rvs complex  (cytoplasm)

11774. r_1573_3_fwd_complex_formation
   KLMA 80367 folding → r 1573 3 fwd complex  (cytoplasm)

11775. r_1573_3_rvs_complex_formation
   KLMA 80367 folding → r 1573 3 rvs complex  (cytoplasm)

11776. r_1573_4_fwd_complex_formation
   KLMA 50592 folding → r 1573 4 fwd complex  (cytoplasm)

11777. r_1573_4_rvs_complex_formation
   KLMA 50592 folding → r 1573 4 rvs complex  (cytoplasm)

11778. r_1580_3_fwd_complex_formation
   KLMA 20459 folding → r 1580 3 fwd complex  (cytoplasm)

11779. r_1580_3_rvs_complex_formation
   KLMA 20459 folding → r 1580 3 rvs complex  (cytoplasm)

11780. r_1580_4_fwd_complex_formation
   KLMA 80367 folding → r 1580 4 fwd complex  (cytoplasm)

11781. r_1580_4_rvs_complex_formation
   KLMA 80367 folding → r 1580 4 rvs complex  (cytoplasm)

11782. r_1580_5_fwd_complex_formation
   KLMA 50592 folding → r 1580 5 fwd complex  (cytoplasm)

11783. r_1580_5_rvs_complex_formation
   KLMA 50592 folding → r 1580 5 rvs complex  (cytoplasm)

11784. r_1608_5_fwd_complex_formation
   KLMA 20459 folding → r 1608 5 fwd complex  (cytoplasm)

11785. r_1608_5_rvs_complex_formation
   KLMA 20459 folding → r 1608 5 rvs complex  (cytoplasm)

11786. r_1608_6_fwd_complex_formation
   KLMA 80367 folding → r 1608 6 fwd complex  (cytoplasm)

11787. r_1608_6_rvs_complex_formation
   KLMA 80367 folding → r 1608 6 rvs complex  (cytoplasm)

11788. r_1608_7_fwd_complex_formation
   KLMA 50592 folding → r 1608 7 fwd complex  (cytoplasm)

11789. r_1608_7_rvs_complex_formation
   KLMA 50592 folding → r 1608 7 rvs complex  (cytoplasm)

11790. r_1610_3_fwd_complex_formation
   KLMA 20459 folding → r 1610 3 fwd complex  (cytoplasm)

11791. r_1610_3_rvs_complex_formation
   KLMA 20459 folding → r 1610 3 rvs complex  (cytoplasm)

11792. r_1610_4_fwd_complex_formation
   KLMA 80367 folding → r 1610 4 fwd complex  (cytoplasm)

11793. r_1610_4_rvs_complex_formation
   KLMA 80367 folding → r 1610 4 rvs complex  (cytoplasm)

11794. r_1610_5_fwd_complex_formation
   KLMA 50592 folding → r 1610 5 fwd complex  (cytoplasm)

11795. r_1610_5_rvs_complex_formation
   KLMA 50592 folding → r 1610 5 rvs complex  (cytoplasm)

11796. r_1624_2_fwd_complex_formation
   KLMA 20459 folding → r 1624 2 fwd complex  (cytoplasm)

11797. r_1624_2_rvs_complex_formation
   KLMA 20459 folding → r 1624 2 rvs complex  (cytoplasm)

11798. r_1624_3_fwd_complex_formation
   KLMA 80367 folding → r 1624 3 fwd complex  (cytoplasm)

11799. r_1624_3_rvs_complex_formation
   KLMA 80367 folding → r 1624 3 rvs complex  (cytoplasm)

11800. r_1624_4_fwd_complex_formation
   KLMA 50592 folding → r 1624 4 fwd complex  (cytoplasm)

11801. r_1624_4_rvs_complex_formation
   KLMA 50592 folding → r 1624 4 rvs complex  (cytoplasm)

11802. r_1631_10_fwd_complex_formation
   KLMA 50592 folding → r 1631 10 fwd complex  (cytoplasm)

11803. r_1631_10_rvs_complex_formation
   KLMA 50592 folding → r 1631 10 rvs complex  (cytoplasm)

11804. r_1631_8_fwd_complex_formation
   KLMA 20459 folding → r 1631 8 fwd complex  (cytoplasm)

11805. r_1631_8_rvs_complex_formation
   KLMA 20459 folding → r 1631 8 rvs complex  (cytoplasm)

11806. r_1631_9_fwd_complex_formation
   KLMA 80367 folding → r 1631 9 fwd complex  (cytoplasm)

11807. r_1631_9_rvs_complex_formation
   KLMA 80367 folding → r 1631 9 rvs complex  (cytoplasm)

11808. r_1639_3_fwd_complex_formation
   KLMA 20459 folding → r 1639 3 fwd complex  (cytoplasm)

11809. r_1639_3_rvs_complex_formation
   KLMA 20459 folding → r 1639 3 rvs complex  (cytoplasm)

11810. r_1639_4_fwd_complex_formation
   KLMA 80367 folding → r 1639 4 fwd complex  (cytoplasm)

11811. r_1639_4_rvs_complex_formation
   KLMA 80367 folding → r 1639 4 rvs complex  (cytoplasm)

11812. r_1639_5_fwd_complex_formation
   KLMA 50592 folding → r 1639 5 fwd complex  (cytoplasm)

11813. r_1639_5_rvs_complex_formation
   KLMA 50592 folding → r 1639 5 rvs complex  (cytoplasm)

11814. r_1646_3_fwd_complex_formation
   KLMA 20459 folding → r 1646 3 fwd complex  (cytoplasm)

11815. r_1646_3_rvs_complex_formation
   KLMA 20459 folding → r 1646 3 rvs complex  (cytoplasm)

11816. r_1646_4_fwd_complex_formation
   KLMA 80367 folding → r 1646 4 fwd complex  (cytoplasm)

11817. r_1646_4_rvs_complex_formation
   KLMA 80367 folding → r 1646 4 rvs complex  (cytoplasm)

11818. r_1646_5_fwd_complex_formation
   KLMA 50592 folding → r 1646 5 fwd complex  (cytoplasm)

11819. r_1646_5_rvs_complex_formation
   KLMA 50592 folding → r 1646 5 rvs complex  (cytoplasm)

11820. r_1653_3_fwd_complex_formation
   KLMA 20459 folding → r 1653 3 fwd complex  (cytoplasm)

11821. r_1653_3_rvs_complex_formation
   KLMA 20459 folding → r 1653 3 rvs complex  (cytoplasm)

11822. r_1653_4_fwd_complex_formation
   KLMA 80367 folding → r 1653 4 fwd complex  (cytoplasm)

11823. r_1653_4_rvs_complex_formation
   KLMA 80367 folding → r 1653 4 rvs complex  (cytoplasm)

11824. r_1653_5_fwd_complex_formation
   KLMA 50592 folding → r 1653 5 fwd complex  (cytoplasm)

11825. r_1653_5_rvs_complex_formation
   KLMA 50592 folding → r 1653 5 rvs complex  (cytoplasm)

11826. r_1668_4_fwd_complex_formation
   KLMA 20459 folding → r 1668 4 fwd complex  (cytoplasm)

11827. r_1668_4_rvs_complex_formation
   KLMA 20459 folding → r 1668 4 rvs complex  (cytoplasm)

11828. r_1668_5_fwd_complex_formation
   KLMA 80367 folding → r 1668 5 fwd complex  (cytoplasm)

11829. r_1668_5_rvs_complex_formation
   KLMA 80367 folding → r 1668 5 rvs complex  (cytoplasm)

11830. r_1668_6_fwd_complex_formation
   KLMA 50592 folding → r 1668 6 fwd complex  (cytoplasm)

11831. r_1668_6_rvs_complex_formation
   KLMA 50592 folding → r 1668 6 rvs complex  (cytoplasm)

11832. r_1673_2_fwd_complex_formation
   KLMA 20459 folding → r 1673 2 fwd complex  (cytoplasm)

11833. r_1673_2_rvs_complex_formation
   KLMA 20459 folding → r 1673 2 rvs complex  (cytoplasm)

11834. r_1673_3_fwd_complex_formation
   KLMA 80367 folding → r 1673 3 fwd complex  (cytoplasm)

11835. r_1673_3_rvs_complex_formation
   KLMA 80367 folding → r 1673 3 rvs complex  (cytoplasm)

11836. r_1673_4_fwd_complex_formation
   KLMA 50592 folding → r 1673 4 fwd complex  (cytoplasm)

11837. r_1673_4_rvs_complex_formation
   KLMA 50592 folding → r 1673 4 rvs complex  (cytoplasm)

11838. r_1678_3_fwd_complex_formation
   KLMA 20459 folding → r 1678 3 fwd complex  (cytoplasm)

11839. r_1678_3_rvs_complex_formation
   KLMA 20459 folding → r 1678 3 rvs complex  (cytoplasm)

11840. r_1678_4_fwd_complex_formation
   KLMA 80367 folding → r 1678 4 fwd complex  (cytoplasm)

11841. r_1678_4_rvs_complex_formation
   KLMA 80367 folding → r 1678 4 rvs complex  (cytoplasm)

11842. r_1678_5_fwd_complex_formation
   KLMA 50592 folding → r 1678 5 fwd complex  (cytoplasm)

11843. r_1678_5_rvs_complex_formation
   KLMA 50592 folding → r 1678 5 rvs complex  (cytoplasm)

11844. r_1687_3_fwd_complex_formation
   KLMA 20459 folding → r 1687 3 fwd complex  (cytoplasm)

11845. r_1687_3_rvs_complex_formation
   KLMA 20459 folding → r 1687 3 rvs complex  (cytoplasm)

11846. r_1687_4_fwd_complex_formation
   KLMA 80367 folding → r 1687 4 fwd complex  (cytoplasm)

11847. r_1687_4_rvs_complex_formation
   KLMA 80367 folding → r 1687 4 rvs complex  (cytoplasm)

11848. r_1687_5_fwd_complex_formation
   KLMA 50592 folding → r 1687 5 fwd complex  (cytoplasm)

11849. r_1687_5_rvs_complex_formation
   KLMA 50592 folding → r 1687 5 rvs complex  (cytoplasm)

11850. r_1695_2_fwd_complex_formation
   KLMA 20459 folding → r 1695 2 fwd complex  (cytoplasm)

11851. r_1695_2_rvs_complex_formation
   KLMA 20459 folding → r 1695 2 rvs complex  (cytoplasm)

11852. r_1695_3_fwd_complex_formation
   KLMA 80367 folding → r 1695 3 fwd complex  (cytoplasm)

11853. r_1695_3_rvs_complex_formation
   KLMA 80367 folding → r 1695 3 rvs complex  (cytoplasm)

11854. r_1695_4_fwd_complex_formation
   KLMA 50592 folding → r 1695 4 fwd complex  (cytoplasm)

11855. r_1695_4_rvs_complex_formation
   KLMA 50592 folding → r 1695 4 rvs complex  (cytoplasm)

11856. r_1700_4_fwd_complex_formation
   KLMA 20459 folding → r 1700 4 fwd complex  (cytoplasm)

11857. r_1700_4_rvs_complex_formation
   KLMA 20459 folding → r 1700 4 rvs complex  (cytoplasm)

11858. r_1700_5_fwd_complex_formation
   KLMA 80367 folding → r 1700 5 fwd complex  (cytoplasm)

11859. r_1700_5_rvs_complex_formation
   KLMA 80367 folding → r 1700 5 rvs complex  (cytoplasm)

11860. r_1700_6_fwd_complex_formation
   KLMA 50592 folding → r 1700 6 fwd complex  (cytoplasm)

11861. r_1700_6_rvs_complex_formation
   KLMA 50592 folding → r 1700 6 rvs complex  (cytoplasm)

11862. r_1702_3_fwd_complex_formation
   KLMA 20459 folding → r 1702 3 fwd complex  (cytoplasm)

11863. r_1702_3_rvs_complex_formation
   KLMA 20459 folding → r 1702 3 rvs complex  (cytoplasm)

11864. r_1702_4_fwd_complex_formation
   KLMA 80367 folding → r 1702 4 fwd complex  (cytoplasm)

11865. r_1702_4_rvs_complex_formation
   KLMA 80367 folding → r 1702 4 rvs complex  (cytoplasm)

11866. r_1702_5_fwd_complex_formation
   KLMA 50592 folding → r 1702 5 fwd complex  (cytoplasm)

11867. r_1702_5_rvs_complex_formation
   KLMA 50592 folding → r 1702 5 rvs complex  (cytoplasm)

11868. r_1706_2_fwd_complex_formation
   KLMA 20459 folding → r 1706 2 fwd complex  (cytoplasm)

11869. r_1706_2_rvs_complex_formation
   KLMA 20459 folding → r 1706 2 rvs complex  (cytoplasm)

11870. r_1706_3_fwd_complex_formation
   KLMA 80367 folding → r 1706 3 fwd complex  (cytoplasm)

11871. r_1706_3_rvs_complex_formation
   KLMA 80367 folding → r 1706 3 rvs complex  (cytoplasm)

11872. r_1706_4_fwd_complex_formation
   KLMA 50592 folding → r 1706 4 fwd complex  (cytoplasm)

11873. r_1706_4_rvs_complex_formation
   KLMA 50592 folding → r 1706 4 rvs complex  (cytoplasm)

11874. r_1708_5_fwd_complex_formation
   KLMA 20459 folding → r 1708 5 fwd complex  (cytoplasm)

11875. r_1708_5_rvs_complex_formation
   KLMA 20459 folding → r 1708 5 rvs complex  (cytoplasm)

11876. r_1708_6_fwd_complex_formation
   KLMA 80367 folding → r 1708 6 fwd complex  (cytoplasm)

11877. r_1708_6_rvs_complex_formation
   KLMA 80367 folding → r 1708 6 rvs complex  (cytoplasm)

11878. r_1708_7_fwd_complex_formation
   KLMA 50592 folding → r 1708 7 fwd complex  (cytoplasm)

11879. r_1708_7_rvs_complex_formation
   KLMA 50592 folding → r 1708 7 rvs complex  (cytoplasm)

11880. r_1719_3_fwd_complex_formation
   KLMA 20459 folding → r 1719 3 fwd complex  (cytoplasm)

11881. r_1719_3_rvs_complex_formation
   KLMA 20459 folding → r 1719 3 rvs complex  (cytoplasm)

11882. r_1719_4_fwd_complex_formation
   KLMA 80367 folding → r 1719 4 fwd complex  (cytoplasm)

11883. r_1719_4_rvs_complex_formation
   KLMA 80367 folding → r 1719 4 rvs complex  (cytoplasm)

11884. r_1719_5_fwd_complex_formation
   KLMA 50592 folding → r 1719 5 fwd complex  (cytoplasm)

11885. r_1719_5_rvs_complex_formation
   KLMA 50592 folding → r 1719 5 rvs complex  (cytoplasm)

11886. KLMA_10458 folding into c
   KLMA 10458 peptide → KLMA 10458 folding  (cytoplasm)

11887. KLMA_10458 Misfolding
   KLMA 10458 folding → KLMA 10458 misfolding  (cytoplasm)

11888. KLMA_10458 Misfolding
   KLMA 10458 misfolding → KLMA 10458 subunit  (cytoplasm)

11889. r_KLMA_10458_subunit_degradation
   523 ATP + 523 H2O + KLMA 10458 subunit → 523 H+ + 523 ADP + 523 phosphate + 33 L-glycine + 17 L-serine + 35 L-glutamate + 12 L-glutamine + 20 L-aspartate + 30 L-alanine + 23 L-asparagine + 21 L-arginine + 21 L-threonine + 8 L-tryptophan + 7 L-methionine + 27 L-leucine + 22 L-valine + 25 L-isoleucine + 33 L-lysine + 24 L-proline + 4 L-histidine + 17 L-phenylalanine + 25 L-tyrosine  (cytoplasm)

11890. KLMA_10462 folding into c
   KLMA 10462 peptide → KLMA 10462 folding  (cytoplasm)

11891. KLMA_10462 Misfolding
   KLMA 10462 folding → KLMA 10462 misfolding  (cytoplasm)

11892. KLMA_10462 Misfolding
   KLMA 10462 misfolding → KLMA 10462 subunit  (cytoplasm)

11893. r_KLMA_10462_subunit_degradation
   568 ATP + 568 H2O + KLMA 10462 subunit → 568 H+ + 568 ADP + 568 phosphate + 36 L-glycine + 32 L-serine + 29 L-glutamate + 11 L-glutamine + 26 L-aspartate + 55 L-alanine + 22 L-asparagine + 12 L-arginine + 19 L-threonine + L-cysteine + 5 L-tryptophan + 8 L-methionine + 45 L-leucine + 32 L-valine + 22 L-isoleucine + 36 L-lysine + 15 L-proline + 8 L-histidine + 13 L-phenylalanine + 11 L-tyrosine  (cytoplasm)

11894. KLMA_10464 folding into c
   KLMA 10464 peptide → KLMA 10464 folding  (cytoplasm)

11895. KLMA_10464 Misfolding
   KLMA 10464 folding → KLMA 10464 misfolding  (cytoplasm)

11896. KLMA_10464 Misfolding
   KLMA 10464 misfolding → KLMA 10464 subunit  (cytoplasm)

11897. r_KLMA_10464_subunit_degradation
   551 ATP + 551 H2O + KLMA 10464 subunit → 551 H+ + 551 ADP + 551 phosphate + 28 L-glycine + 26 L-serine + 24 L-glutamate + 25 L-glutamine + 24 L-aspartate + 33 L-alanine + 20 L-asparagine + 18 L-arginine + 24 L-threonine + 4 L-cysteine + 10 L-tryptophan + 4 L-methionine + 34 L-leucine + 36 L-valine + 24 L-isoleucine + 20 L-lysine + 25 L-proline + 10 L-histidine + 16 L-phenylalanine + 20 L-tyrosine  (cytoplasm)

11898. KLMA_10468 folding into c
   KLMA 10468 peptide → KLMA 10468 folding  (cytoplasm)

11899. KLMA_10468 Misfolding
   KLMA 10468 folding → KLMA 10468 misfolding  (cytoplasm)

11900. KLMA_10468 Misfolding
   KLMA 10468 misfolding → KLMA 10468 subunit  (cytoplasm)

11901. r_KLMA_10468_subunit_degradation
   639 ATP + 639 H2O + KLMA 10468 subunit → 639 H+ + 639 ADP + 639 phosphate + 53 L-glycine + 27 L-serine + 29 L-glutamate + 15 L-glutamine + 29 L-aspartate + 50 L-alanine + 20 L-asparagine + 20 L-arginine + 18 L-threonine + 5 L-cysteine + 8 L-tryptophan + 10 L-methionine + 44 L-leucine + 30 L-valine + 36 L-isoleucine + 32 L-lysine + 21 L-proline + 11 L-histidine + 20 L-phenylalanine + 15 L-tyrosine  (cytoplasm)

11902. KLMA_10475_Post_translation_PSTA_sec_RAC_complex
   KLMA 10475 peptide → KLMA 10475 translocate 1  (cytoplasm)

11903. KLMA_10475_Post_translation_PSTA_sec_Ssa1_Ydj1_Snl1_complex
   ATP + H2O + KLMA 10475 translocate 1 → H+ + ADP + phosphate + KLMA 10475 translocate 2  (cytoplasm)

11904. KLMA_10475_Post_translation_PSTA_sec_SEC61SEC63C_complex
   KLMA 10475 translocate 2 → KLMA 10475 translocate 3  (cytoplasm)

11905. KLMA_10481 folding into c
   KLMA 10481 peptide → KLMA 10481 folding  (cytoplasm)

11906. KLMA_10481 Misfolding
   KLMA 10481 folding → KLMA 10481 misfolding  (cytoplasm)

11907. KLMA_10481 Misfolding
   KLMA 10481 misfolding → KLMA 10481 subunit  (cytoplasm)

11908. r_KLMA_10481_subunit_degradation
   539 ATP + 539 H2O + KLMA 10481 subunit → 539 H+ + 539 ADP + 539 phosphate + 23 L-glycine + 42 L-serine + 21 L-glutamate + 20 L-glutamine + 35 L-aspartate + 17 L-alanine + 19 L-asparagine + 18 L-arginine + 21 L-threonine + 3 L-cysteine + 3 L-tryptophan + 12 L-methionine + 43 L-leucine + 30 L-valine + 22 L-isoleucine + 20 L-lysine + 18 L-proline + 8 L-histidine + 23 L-phenylalanine + 18 L-tyrosine  (cytoplasm)